# Metabolic pathways - Klebsiella pneumoniae subsp. pneumoniae KPNIH31 (part 6 of 12)
KEGG pathway kpy01100
Organism: Klebsiella pneumoniae subsp. pneumoniae KPNIH31 (Prokaryotes > Bacteria > Enterobacteria > Klebsiella)
Projected from a reference pathway through KEGG orthologs, so not all of it need apply to this organism.

Phenylalanine biosynthesis, chorismate => phenylpyruvate => phenylalanine (module M00024, complete in this genome):
Step 2: Prephenate <=> Phenylpyruvate. Prephenate <=> Phenylpyruvate + H2O + CO2 (R01373, EC 4.2.1.51, 4.2.1.91). Catalysed by cyclohexadienyl dehydratase: KPNIH31_19585; chorismate mutase / prephenate dehydratase: pheA.
Step 3: Phenylpyruvate <=> L-Phenylalanine. L-Phenylalanine + 2-Oxoglutarate <=> Phenylpyruvate + L-Glutamate (R00694, EC 2.6.1.1, 2.6.1.57, 2.6.1.9). Catalysed by aspartate aminotransferase: KPNIH31_09085; histidinol-phosphate aminotransferase: KPNIH31_16850; aromatic-amino-acid transaminase: KPNIH31_01530, KPNIH31_11210.

Tyrosine biosynthesis, chorismate => HPP => tyrosine (module M00025, complete in this genome):
Step 1: Chorismate <=> Prephenate. Reaction R01715 (pheA, tyrA), as in step 1 of module M00024.
Step 2: Prephenate <=> 3-(4-Hydroxyphenyl)pyruvate. Prephenate + NAD+ <=> 3-(4-Hydroxyphenyl)pyruvate + CO2 + NADH + H+ (R01728, EC 1.3.1.12). Catalysed by chorismate mutase / prephenate dehydrogenase: tyrA.
Step 3: 3-(4-Hydroxyphenyl)pyruvate <=> L-Tyrosine. L-Tyrosine + 2-Oxoglutarate <=> 3-(4-Hydroxyphenyl)pyruvate + L-Glutamate (R00734, EC 2.6.1.1, 2.6.1.57, 2.6.1.9). Catalysed by aspartate aminotransferase: KPNIH31_09085; histidinol-phosphate aminotransferase: KPNIH31_16850; aromatic-amino-acid transaminase: KPNIH31_01530, KPNIH31_11210.

Proline biosynthesis, glutamate => proline (module M00015, complete in this genome):
Step 1: L-Glutamate <=> L-Glutamyl 5-phosphate. ATP + L-Glutamate <=> ADP + L-Glutamyl 5-phosphate (R00239, EC 2.7.2.11). Catalysed by glutamate 5-kinase: KPNIH31_02640.
Step 2: L-Glutamyl 5-phosphate <=> L-Glutamate 5-semialdehyde. L-Glutamate 5-semialdehyde + Orthophosphate + NADP+ <=> L-Glutamyl 5-phosphate + NADPH + H+ (R03313, EC 1.2.1.41). Catalysed by glutamate-5-semialdehyde dehydrogenase: KPNIH31_02645.
Step 3: L-Glutamate 5-semialdehyde <=> (S)-1-Pyrroline-5-carboxylate. L-Glutamate 5-semialdehyde <=> (S)-1-Pyrroline-5-carboxylate + H2O (R03314). Non-enzymatic.
Step 4: (S)-1-Pyrroline-5-carboxylate <=> L-Proline. L-Proline + NADP+ <=> (S)-1-Pyrroline-5-carboxylate + NADPH + H+ (R01251, EC 1.5.1.2). Catalysed by pyrroline-5-carboxylate reductase: KPNIH31_05730.

Betaine biosynthesis, choline => betaine (module M00555, complete in this genome):
Step 1: Choline <=> Betaine aldehyde. Choline + Acceptor <=> Betaine aldehyde + Reduced acceptor (R01025, EC 1.1.99.1). Catalysed by choline dehydrogenase: KPNIH31_07165.
Step 2: Betaine aldehyde <=> Betaine. Betaine aldehyde + NAD+ + H2O <=> Betaine + NADH + 2 H+ (R02565, EC 1.2.1.8). Catalysed by betaine-aldehyde dehydrogenase: KPNIH31_07170. Alternatively: Betaine aldehyde + NADP+ + H2O <=> Betaine + NADPH + 2 H+ (R02566, EC 1.2.1.8). Catalysed by betaine-aldehyde dehydrogenase: KPNIH31_07170.

Assimilatory nitrate reduction, nitrate => ammonia (module M00531, complete in this genome):
Step 1: Nitrate <=> Nitrite. Nitrite + Acceptor + H2O <=> Nitrate + Reduced acceptor (R00798, EC 1.7.99.-). Catalysed by nitrate reductase / nitrite oxidoreductase, alpha subunit: narZ (KPNIH31_13575), narZ (KPNIH31_15505); nitrate reductase / nitrite oxidoreductase, beta subunit: narH (KPNIH31_13580), narH (KPNIH31_15500); assimilatory nitrate reductase catalytic subunit: KPNIH31_15535; nitrate reductase gamma subunit: narI (KPNIH31_13590), narI (KPNIH31_15490).
Step 2: Nitrite <=> Ammonia. Ammonia + 3 NAD+ + 2 H2O <=> Nitrite + 3 NADH + 3 H+ (R00787, EC 1.7.1.15, 1.7.1.4). Catalysed by nitrite reductase [NAD(P)H]: KPNIH31_15540; nitrite reductase (NADH) large subunit: KPNIH31_23780; nitrite reductase (NADH) small subunit: nirD (KPNIH31_23785). Alternatively: Ammonia + 3 NADP+ + 2 H2O <=> Nitrite + 3 NADPH + 3 H+ (R00789, EC 1.7.1.4). Catalysed by nitrite reductase [NAD(P)H]: KPNIH31_15540.

Phosphatidylethanolamine (PE) biosynthesis, PA => PS => PE (module M00093, complete in this genome):
Step 1: Phosphatidate <=> CDP-diacylglycerol. CTP + Phosphatidate <=> Diphosphate + CDP-diacylglycerol (R01799, EC 2.7.7.41). Catalysed by phosphatidate cytidylyltransferase: cdsA (KPNIH31_03210).
Step 2: CDP-diacylglycerol <=> Phosphatidylserine. CDP-diacylglycerol + L-Serine <=> CMP + Phosphatidylserine (R01800, EC 2.7.8.8). Catalysed by CDP-diacylglycerol---serine O-phosphatidyltransferase: pssA (KPNIH31_19310).
Step 3: Phosphatidylserine <=> Phosphatidylethanolamine. Phosphatidylserine <=> Phosphatidylethanolamine + CO2 (R02055, EC 4.1.1.65). Catalysed by phosphatidylserine decarboxylase: psd (KPNIH31_02230).

Arginine biosynthesis, ornithine => arginine (module M00844, complete in this genome):
Step 1: Carbamoyl phosphate + L-Ornithine <=> L-Citrulline. Carbamoyl phosphate + L-Ornithine <=> Orthophosphate + L-Citrulline (R01398, EC 2.1.3.3). Catalysed by ornithine carbamoyltransferase: KPNIH31_05325.
Step 2: L-Citrulline + L-Aspartate <=> N-(L-Arginino)succinate. ATP + L-Citrulline + L-Aspartate <=> AMP + Diphosphate + N-(L-Arginino)succinate (R01954, EC 6.3.4.5). Catalysed by argininosuccinate synthase: KPNIH31_22885.
Step 3: N-(L-Arginino)succinate <=> L-Arginine + Fumarate. N-(L-Arginino)succinate <=> Fumarate + L-Arginine (R01086, EC 4.3.2.1). Catalysed by argininosuccinate lyase: KPNIH31_00530.

Cysteine biosynthesis, serine => cysteine (module M00021, complete in this genome):
Step 1: L-Serine <=> O-Acetyl-L-serine. L-Serine + Acetyl-CoA <=> O-Acetyl-L-serine + CoA (R00586, EC 2.3.1.30). Catalysed by serine O-acetyltransferase: cysE (KPNIH31_24820).
Step 2: O-Acetyl-L-serine + Hydrogen sulfide <=> L-Cysteine. O-Acetyl-L-serine + Hydrogen sulfide <=> L-Cysteine + Acetate (R00897, EC 2.5.1.47). Catalysed by cysteine synthase: KPNIH31_18560.

C10-C20 isoprenoid biosynthesis, bacteria (module M00364, complete in this genome):
Step 1: Dimethylallyl diphosphate + Isopentenyl diphosphate <=> Geranyl diphosphate. Dimethylallyl diphosphate + Isopentenyl diphosphate <=> Diphosphate + Geranyl diphosphate (R01658, EC 2.5.1.1). Catalysed by farnesyl diphosphate synthase: KPNIH31_05960.
Step 2: Geranyl diphosphate + Isopentenyl diphosphate <=> trans,trans-Farnesyl diphosphate. Geranyl diphosphate + Isopentenyl diphosphate <=> Diphosphate + trans,trans-Farnesyl diphosphate (R02003, EC 2.5.1.10). Catalysed by farnesyl diphosphate synthase: KPNIH31_05960.
Step 3: trans,trans-Farnesyl diphosphate + Isopentenyl diphosphate <=> Geranylgeranyl diphosphate. Reaction R02061. No gene is listed for this step.

Polyamine biosynthesis, arginine => ornithine => putrescine (module M00134, complete in this genome):
Step 1: L-Arginine <=> L-Ornithine. L-Arginine + H2O <=> L-Ornithine + Urea (R00551, EC 3.5.3.1). Catalysed by arginase: KPNIH31_09550.
Step 2: L-Ornithine <=> Putrescine. L-Ornithine <=> Putrescine + CO2 (R00670, EC 4.1.1.17). Catalysed by ornithine decarboxylase: KPNIH31_21750.

Glutathione biosynthesis, glutamate => glutathione (module M00118, complete in this genome):
Step 1: L-Glutamate <=> gamma-L-Glutamyl-L-cysteine. ATP + L-Glutamate + L-Cysteine <=> ADP + Orthophosphate + gamma-L-Glutamyl-L-cysteine (R00894, EC 6.3.2.2). Catalysed by glutamate---cysteine ligase: KPNIH31_19780; glutamate---cysteine ligase / carboxylate-amine ligase: KPNIH31_07055.
Step 2: gamma-L-Glutamyl-L-cysteine <=> Glutathione. ATP + gamma-L-Glutamyl-L-cysteine + Glycine <=> ADP + Orthophosphate + Glutathione (R00497, EC 6.3.2.3). Catalysed by glutathione synthase: KPNIH31_21660.

Phosphate acetyltransferase-acetate kinase pathway, acetyl-CoA => acetate (module M00579, complete in this genome):
Step 1: Acetyl-CoA <=> Acetyl phosphate. Acetyl-CoA + Orthophosphate <=> CoA + Acetyl phosphate (R00230, EC 2.3.1.8). Catalysed by phosphotransacetylase: KPNIH31_18730; phosphate acetyltransferase: KPNIH31_17895.
Step 2: Acetyl phosphate <=> Acetate. ATP + Acetate <=> ADP + Acetyl phosphate (R00315, EC 2.7.2.1). Catalysed by acetate kinase: KPNIH31_17890.

Glycogen degradation, glycogen => glucose-6P (module M00855, complete in this genome):
Step 1: Starch <=> D-Glucose 1-phosphate. Starch + Orthophosphate <=> Amylose + D-Glucose 1-phosphate (R02111, EC 2.4.1.1). Catalysed by glycogen phosphorylase: KPNIH31_23960, KPNIH31_24000; 4-alpha-glucanotransferase: malQ (KPNIH31_23955); pullulanase: KPNIH31_03355; glycogen debranching enzyme: KPNIH31_24015.
Step 2: D-Glucose 1-phosphate <=> D-Glucose 6-phosphate (R08639, EC 5.4.2.2). Catalysed by phosphoglucomutase: KPNIH31_07820.

Proline degradation, proline => glutamate (module M00970, complete in this genome):
Step 1: L-Proline <=> (S)-1-Pyrroline-5-carboxylate. L-Proline + Quinone <=> (S)-1-Pyrroline-5-carboxylate + Hydroquinone (R01253, EC 1.5.5.2). Catalysed by RHH-type transcriptional regulator, proline utilization regulon repressor / proline dehydrogenase / delta 1-pyrroline-5-carboxylate dehydrogenase: putA (KPNIH31_09480).
Step 2: (S)-1-Pyrroline-5-carboxylate <=> L-Glutamate 5-semialdehyde. L-Glutamate 5-semialdehyde <=> (S)-1-Pyrroline-5-carboxylate + H2O (R03314). Non-enzymatic.
Step 3: L-Glutamate 5-semialdehyde <=> L-Glutamate. L-Glutamate 5-semialdehyde + NADP+ + H2O <=> L-Glutamate + NADPH + H+ (R13148, EC 1.2.1.88). Catalysed by RHH-type transcriptional regulator, proline utilization regulon repressor / proline dehydrogenase / delta 1-pyrroline-5-carboxylate dehydrogenase: putA.

UDP-ManNAcA biosynthesis, UDP-GlcNAc => UDP-ManNAcA (module M01014, complete in this genome):
Step 1: UDP-N-acetyl-alpha-D-glucosamine <=> UDP-N-acetyl-D-mannosamine (R00420, EC 5.1.3.14). Catalysed by UDP-N-acetylglucosamine 2-epimerase (non-hydrolysing): KPNIH31_00720.
Step 2: UDP-N-acetyl-D-mannosamine <=> UDP-N-acetyl-D-mannosaminouronate. UDP-N-acetyl-D-mannosamine + 2 NAD+ + H2O <=> UDP-N-acetyl-D-mannosaminouronate + 2 NADH + 2 H+ (R03317, EC 1.1.1.336). Catalysed by UDP-N-acetyl-D-mannosaminuronic acid dehydrogenase: wecC (KPNIH31_00725).

Cobalamin biosynthesis, anaerobic, uroporphyrinogen III => sirohydrochlorin => cobyrinate a,c-diamide (module M00924, partly present):
Step 1: Uroporphyrinogen III <=> Precorrin 2. Reaction R03194 (KPNIH31_20275, cysG, KPNIH31_00805), as in step 6 of module M00846.
Step 2: Precorrin 2 <=> Sirohydrochlorin. Reaction R03947 (KPNIH31_20275, cysG), as in step 7 of module M00846.
Step 3: Sirohydrochlorin <=> Cobalt-sirohydrochlorin. Sirohydrochlorin + Cobalt ion <=> Cobalt-sirohydrochlorin + 2 H+ (R05807, EC 4.99.1.3). Catalysed by sirohydrochlorin cobaltochelatase: KPNIH31_20660.
Step 4: Cobalt-sirohydrochlorin <=> Cobalt-factor III. Cobalt-sirohydrochlorin + S-Adenosyl-L-methionine <=> Cobalt-factor III + S-Adenosyl-L-homocysteine (R05808, EC 2.1.1.151). Catalysed by precorrin-2/cobalt-factor-2 C20-methyltransferase: KPNIH31_20655.
Step 5: Cobalt-factor III <=> Cobalt-precorrin 4. S-Adenosyl-L-methionine + Cobalt-factor III + Reduced acceptor <=> S-Adenosyl-L-homocysteine + Cobalt-precorrin 4 + Acceptor (R11580, EC 2.1.1.272). Catalysed by precorrin-3B C17-methyltransferase / cobalt-factor III methyltransferase: cbiH (KPNIH31_20670).
Step 6: Cobalt-precorrin 4 <=> Cobalt-precorrin 5A. Cobalt-precorrin 4 + S-Adenosyl-L-methionine <=> Cobalt-precorrin 5A + S-Adenosyl-L-homocysteine (R05810, EC 2.1.1.271). Catalysed by precorrin-4/cobalt-precorrin-4 C11-methyltransferase: cbiF (KPNIH31_20680).
Step 7: Cobalt-precorrin 5A <=> Cobalt-precorrin 5B. Cobalt-precorrin 5A + H2O <=> Cobalt-precorrin 5B + Acetaldehyde (R07772, EC 3.7.1.12). Catalysed by cobalt-precorrin 5A hydrolase: KPNIH31_20675.
Step 8: Cobalt-precorrin 5B <=> Cobalt-precorrin 6. Cobalt-precorrin 5B + S-Adenosyl-L-methionine <=> Cobalt-precorrin 6 + S-Adenosyl-L-homocysteine (R07773, EC 2.1.1.195). Catalysed by cobalt-precorrin-5B (C1)-methyltransferase: cbiD (KPNIH31_20695).
Step 9: Cobalt-precorrin 6 <=> Cobalt-dihydro-precorrin 6. Cobalt-precorrin 6 + NADH + H+ <=> Cobalt-dihydro-precorrin 6 + NAD+ (R05812, EC 1.3.1.106). Catalysed by precorrin-6A/cobalt-precorrin-6A reductase: KPNIH31_20665.
Step 10: Cobalt-dihydro-precorrin 6 <=> Cobalt-precorrin 7. Cobalt-dihydro-precorrin 6 + S-Adenosyl-L-methionine <=> Cobalt-precorrin 7 + S-Adenosyl-L-homocysteine + CO2 (R07774, EC 2.1.1.196). Catalysed by cobalt-precorrin-6B (C15)-methyltransferase: KPNIH31_20685.
Step 11: Cobalt-precorrin 7 <=> Cobalt-precorrin 8. Cobalt-precorrin 7 + S-Adenosyl-L-methionine <=> Cobalt-precorrin 8 + S-Adenosyl-L-homocysteine (R07775, EC 2.1.1.289). Catalysed by cobalt-precorrin-7 (C5)-methyltransferase: KPNIH31_20690.
Step 12: Cobalt-precorrin 8 <=> Cobyrinate (R05814, EC 5.4.99.60). Catalysed by precorrin-8X/cobalt-precorrin-8 methylmutase: cbiC (KPNIH31_20700).
Step 13: Cobyrinate <=> Cob(II)yrinate a,c diamide. Cobyrinate + 2 L-Glutamine + 2 ATP + 2 H2O <=> Cob(II)yrinate a,c diamide + 2 L-Glutamate + 2 ADP + 2 Orthophosphate (R05815, EC 6.3.5.11). Catalysed by cobyrinic acid a,c-diamide synthase: KPNIH31_20710.

Reductive citrate cycle (Arnon-Buchanan cycle) (module M00173, partly present):
Step 1: Acetyl-CoA <=> Pyruvate. Reaction R01196 (KPNIH31_11280), as in the alternative to steps 1-3 of module M00307. Alternatively: Reaction R10866 (KPNIH31_11280), as in the alternative to steps 1-3 of module M00307.
Step 2: Pyruvate <=> Phosphoenolpyruvate. ATP + Pyruvate + H2O <=> AMP + Phosphoenolpyruvate + Orthophosphate (R00199, EC 2.7.9.2). Catalysed by pyruvate, water dikinase: KPNIH31_14880.
Step 3: Phosphoenolpyruvate <=> Oxaloacetate. Orthophosphate + Oxaloacetate <=> H2O + Phosphoenolpyruvate + CO2 (R00345, EC 4.1.1.31). Catalysed by phosphoenolpyruvate carboxylase: KPNIH31_00510.
Step 4: Oxaloacetate <=> (S)-Malate. Reaction R00342 (KPNIH31_23225), as in step 10 of module M00009.
Step 5: (S)-Malate <=> Fumarate. Reaction R01082 (KPNIH31_14710, KPNIH31_11645, KPNIH31_11810, fumC), as in step 9 of module M00009.
Step 6: Fumarate <=> Succinate. Reaction R02164 (sdhA, sdhB, sdhC, sdhD, KPNIH31_02210, KPNIH31_02205, KPNIH31_02200, KPNIH31_02195), as in step 8 of module M00009. Alternatively: Succinate + NAD+ <=> Fumarate + NADH + H+ (R00402, EC 1.3.1.6). Catalysed by fumarate reductase (NADH): KPNIH31_11825.
Step 7: Succinate <=> Succinyl-CoA. Reaction R00405 (KPNIH31_07955, sucC), as in step 7 of module M00009.
Step 8: Succinyl-CoA <=> 2-Oxoglutarate. Reaction R01197. No gene is listed for this step.
Step 9: 2-Oxoglutarate <=> Isocitrate. Reaction R00267 (KPNIH31_10025), as in step 3 of module M00009.
Step 10: Isocitrate <=> cis-Aconitate. Reaction R01900 (KPNIH31_03555, KPNIH31_10745), as in step 2 of module M00009.
Step 11: cis-Aconitate <=> Citrate. Reaction R01325 (KPNIH31_03555, KPNIH31_10745), as in step 2 of module M00009.
Step 12: Citrate <=> (3S)-Citryl-CoA. Reaction R01322. No gene is listed for this step.
Step 13: (3S)-Citryl-CoA <=> Oxaloacetate + Acetyl-CoA. Reaction R00354. No gene is listed for this step.

Reductive pentose phosphate cycle (Calvin cycle) (module M00165, partly present):
Step 1: CO2 + D-Ribulose 1,5-bisphosphate <=> 3-Phospho-D-glycerate. Reaction R00024. No gene is listed for this step.
Step 2: 3-Phospho-D-glycerate <=> 3-Phospho-D-glyceroyl phosphate. Reaction R01512 (KPNIH31_21520), as in step 7 of module M00001.
Step 3: 3-Phospho-D-glyceroyl phosphate <=> D-Glyceraldehyde 3-phosphate. Reaction R01061 (KPNIH31_10315, KPNIH31_11575, KPNIH31_12740), as in step 6 of module M00001.
Step 4: D-Glyceraldehyde 3-phosphate <=> Glycerone phosphate. Reaction R01015 (KPNIH31_25100), as in step 5 of module M00001.
Step 5: D-Glyceraldehyde 3-phosphate + Glycerone phosphate <=> D-Fructose 1,6-bisphosphate. Reaction R01068 (KPNIH31_00255, KPNIH31_05830, KPNIH31_21515, KPNIH31_17180), as in step 4 of module M00001.
Step 6: D-Fructose 1,6-bisphosphate <=> D-Fructose 6-phosphate. Reaction R00762 (KPNIH31_25080, KPNIH31_02580), as in step 8 of module M00003.
Step 7: D-Fructose 6-phosphate + D-Glyceraldehyde 3-phosphate <=> D-Erythrose 4-phosphate + D-Xylulose 5-phosphate. Reaction R01067 (KPNIH31_07215, KPNIH31_07220, KPNIH31_08415, KPNIH31_08420, KPNIH31_09935, KPNIH31_18765, KPNIH31_21530), as in step 8 of module M00004.
Step 8: D-Erythrose 4-phosphate + Glycerone phosphate <=> Sedoheptulose 1,7-bisphosphate. Sedoheptulose 1,7-bisphosphate <=> Glycerone phosphate + D-Erythrose 4-phosphate (R01829, EC 4.1.2.13). Catalysed by fructose-bisphosphate aldolase, class II: KPNIH31_00255, KPNIH31_05830, KPNIH31_21515; fructose-bisphosphate aldolase, class I: KPNIH31_17180.
Step 9: From the product of step 7: D-Erythrose 4-phosphate + D-Fructose 6-phosphate <=> Sedoheptulose 7-phosphate + D-Glyceraldehyde 3-phosphate. Reaction R08575 (KPNIH31_04200, KPNIH31_09930, KPNIH31_18760), as in step 7 of module M00004.
Step 10: From the product of step 8: Sedoheptulose 1,7-bisphosphate <=> Sedoheptulose 7-phosphate. Reaction R01845. No gene is listed for this step.
Step 11: Sedoheptulose 7-phosphate + D-Glyceraldehyde 3-phosphate <=> D-Ribose 5-phosphate + D-Xylulose 5-phosphate. Reaction R01641 (KPNIH31_07215, KPNIH31_07220, KPNIH31_08415, KPNIH31_08420, KPNIH31_09935, KPNIH31_18765, KPNIH31_21530), as in step 6 of module M00004.
Step 12: D-Ribose 5-phosphate <=> D-Ribulose 5-phosphate. Reaction R01056 (KPNIH31_21485, KPNIH31_09925), as in step 5 of module M00004.
Step 13: From the product of step 11: D-Xylulose 5-phosphate <=> D-Ribulose 5-phosphate. Reaction R01529 (KPNIH31_23805), as in step 4 of module M00004.
Step 14: D-Ribulose 5-phosphate <=> D-Ribulose 1,5-bisphosphate. ATP + D-Ribulose 5-phosphate <=> ADP + D-Ribulose 1,5-bisphosphate (R01523, EC 2.7.1.19). Catalysed by phosphoribulokinase: KPNIH31_23720.

Cobalamin biosynthesis, aerobic, uroporphyrinogen III => precorrin 2 => cobyrinate a,c-diamide (module M00925, partly present):
Step 1: Uroporphyrinogen III <=> Precorrin 2. Reaction R03194 (KPNIH31_20275, cysG, KPNIH31_00805), as in step 6 of module M00846.
Step 2: Precorrin 2 <=> Precorrin 3A. S-Adenosyl-L-methionine + Precorrin 2 <=> S-Adenosyl-L-homocysteine + Precorrin 3A + H+ (R03948, EC 2.1.1.130). Catalysed by precorrin-2/cobalt-factor-2 C20-methyltransferase: KPNIH31_20655.
Step 3: Precorrin 3A <=> Precorrin 3B. Reaction R05217. No gene is listed for this step.
Step 4: Precorrin 3B <=> Precorrin 4. S-Adenosyl-L-methionine + Precorrin 3B <=> S-Adenosyl-L-homocysteine + Precorrin 4 (R05180, EC 2.1.1.131). Catalysed by precorrin-3B C17-methyltransferase / cobalt-factor III methyltransferase: cbiH.
Step 5: Precorrin 4 <=> Precorrin 5. S-Adenosyl-L-methionine + Precorrin 4 <=> S-Adenosyl-L-homocysteine + Precorrin 5 (R05181, EC 2.1.1.133). Catalysed by precorrin-4/cobalt-precorrin-4 C11-methyltransferase: cbiF.
Step 6: Precorrin 5 <=> Precorrin 6X. Reaction R05219. No gene is listed for this step.
Step 7: Precorrin 6X <=> Precorrin 6Y. Precorrin 6Y + NADP+ <=> Precorrin 6X + NADPH + H+ (R05150, EC 1.3.1.54). Catalysed by precorrin-6A/cobalt-precorrin-6A reductase: KPNIH31_20665.
Step 8: Precorrin 6Y <=> Precorrin 8X. Reaction R05149. No gene is listed for this step.
Step 9: Precorrin 8X <=> Hydrogenobyrinate (R05177, EC 5.4.99.61). Catalysed by precorrin-8X/cobalt-precorrin-8 methylmutase: cbiC.
Step 10: Hydrogenobyrinate <=> Hydrogenobyrinate a,c diamide. Hydrogenobyrinate + 2 L-Glutamine + 2 ATP + 2 H2O <=> Hydrogenobyrinate a,c diamide + 2 Orthophosphate + 2 L-Glutamate + 2 ADP (R05224, EC 6.3.5.9). Catalysed by cobyrinic acid a,c-diamide synthase: KPNIH31_20710.
Step 11: Hydrogenobyrinate a,c diamide <=> Cob(II)yrinate a,c diamide. Reaction R05227. No gene is listed for this step.

Xylene degradation, xylene => methylbenzoate (module M00537, partly present):
Step 1: p-Xylene <=> 4-Methylbenzyl alcohol. Reaction R05288. No gene is listed for this step.
Step 2: 4-Methylbenzyl alcohol <=> p-Tolualdehyde. 4-Methylbenzyl alcohol + NAD+ <=> p-Tolualdehyde + NADH + H+ (R05282, EC 1.1.1.90). Catalysed by aryl-alcohol dehydrogenase: KPNIH31_13930.
Step 3: p-Tolualdehyde <=> Toluate. p-Tolualdehyde + NADP+ + H2O <=> Toluate + NADPH + H+ (R05289, EC 1.2.1.28). Catalysed by benzaldehyde dehydrogenase (NAD): KPNIH31_13785.
Step 4: New starting compound: o-Xylene <=> 2-Methylbenzyl alcohol. Reaction R05442. No gene is listed for this step.
Step 5: 2-Methylbenzyl alcohol <=> 2-Methylbenzaldehyde. 2-Methylbenzyl alcohol + NAD+ <=> 2-Methylbenzaldehyde + NADH + H+ (R05348, EC 1.1.1.90). Catalysed by aryl-alcohol dehydrogenase: KPNIH31_13930.
Step 6: 2-Methylbenzaldehyde <=> o-Toluate. 2-Methylbenzaldehyde + NADP+ + H2O <=> o-Toluate + NADPH + H+ (R05663, EC 1.2.1.28). Catalysed by benzaldehyde dehydrogenase (NAD): KPNIH31_13785.
Step 7: New starting compound: m-Xylene <=> 3-Methylbenzyl alcohol. Reaction R05443. No gene is listed for this step.
Step 8: 3-Methylbenzyl alcohol <=> 3-Methylbenzaldehyde. 3-Methylbenzyl alcohol + NAD+ <=> 3-Methylbenzaldehyde + NADH + H+ (R05347, EC 1.1.1.90). Catalysed by aryl-alcohol dehydrogenase: KPNIH31_13930.
Step 9: 3-Methylbenzaldehyde <=> m-Methylbenzoate. 3-Methylbenzaldehyde + NADP+ + H2O <=> m-Methylbenzoate + NADPH + H+ (R05664, EC 1.2.1.28). Catalysed by benzaldehyde dehydrogenase (NAD): KPNIH31_13785.

Lysine degradation, bacteria, L-lysine => D-lysine => succinate (module M00960, partly present):
Step 1: L-Lysine <=> D-Lysine (R00460, EC 5.1.1.10). Catalysed by amino-acid racemase: KPNIH31_20990.
Step 2: D-Lysine <=> 6-Amino-2-oxohexanoate. Reaction R13034. No gene is listed for this step.
Step 3: 6-Amino-2-oxohexanoate <=> Delta1-Piperideine-2-carboxylate. 6-Amino-2-oxohexanoate <=> Delta1-Piperideine-2-carboxylate + H2O (R04175). Non-enzymatic.
Step 4: Delta1-Piperideine-2-carboxylate <=> L-Pipecolate. L-Pipecolate + NADP+ <=> Delta1-Piperideine-2-carboxylate + NADPH + H+ (R02203, EC 1.5.1.21). Catalysed by delta1-piperideine-2-carboxylate reductase: KPNIH31_04585.
Step 5: L-Pipecolate <=> (S)-2,3,4,5-Tetrahydropyridine-2-carboxylate. Reaction R08414. No gene is listed for this step.
Step 6: (S)-2,3,4,5-Tetrahydropyridine-2-carboxylate <=> L-2-Aminoadipate 6-semialdehyde. Reaction R02317. No gene is listed for this step.
Step 7: L-2-Aminoadipate 6-semialdehyde <=> L-2-Aminoadipate. Reaction R13037. No gene is listed for this step.
Step 8: L-2-Aminoadipate <=> 2-Oxoadipate. L-2-Aminoadipate + 2-Oxoglutarate <=> 2-Oxoadipate + L-Glutamate (R01939, EC 2.6.1.39). Catalysed by 2-aminoadipate transaminase: KPNIH31_21795.
Step 9: 2-Oxoadipate <=> (R)-2-Hydroxyglutarate. 2-Oxoadipate + Oxygen <=> (R)-2-Hydroxyglutarate + CO2 (R13011, EC 1.13.11.93). Catalysed by 2-oxoadipate dioxygenase/decarboxylase: KPNIH31_13940.
Step 10: (R)-2-Hydroxyglutarate <=> 2-Oxoglutarate (R13036, EC 1.1.-.-). Catalysed by (R)-2-hydroxyglutarate dehydrogenase: KPNIH31_14870.
Step 11: 2-Oxoglutarate <=> Succinate. Reaction R12216 (KPNIH31_02855), as in step 6 of module M00956.

Methylcitrate cycle (module M00982, partly present):
Step 1: Oxaloacetate + Propanoyl-CoA <=> 2-Methylcitrate. Reaction R00931. No gene is listed for this step.
Step 2: 2-Methylcitrate <=> 2-Methyl-trans-aconitate. Reaction R11263. No gene is listed for this step.
Step 3: 2-Methyl-trans-aconitate <=> (Z)-But-2-ene-1,2,3-tricarboxylate. Reaction R11264. No gene is listed for this step.
Step 4: (Z)-But-2-ene-1,2,3-tricarboxylate <=> (2S,3R)-3-Hydroxybutane-1,2,3-tricarboxylate. (2S,3R)-3-Hydroxybutane-1,2,3-tricarboxylate <=> (Z)-But-2-ene-1,2,3-tricarboxylate + H2O (R04425, EC 4.2.1.99). Catalysed by aconitate hydratase 2 / 2-methylisocitrate dehydratase: KPNIH31_03555; aconitate hydratase A / 2-methylisocitrate dehydratase: KPNIH31_10745.
Step 5: (2S,3R)-3-Hydroxybutane-1,2,3-tricarboxylate <=> Succinate. (2S,3R)-3-Hydroxybutane-1,2,3-tricarboxylate <=> Pyruvate + Succinate (R00409, EC 4.1.3.30). Catalysed by isocitrate/methylisocitrate lyase: KPNIH31_01295.
Step 6: Succinate <=> Fumarate. Reaction R02164 (sdhA, sdhB, sdhC, sdhD, KPNIH31_02210, KPNIH31_02205, KPNIH31_02200, KPNIH31_02195), as in step 8 of module M00009.
Step 7: Fumarate <=> (S)-Malate. Reaction R01082 (KPNIH31_14710, KPNIH31_11645, KPNIH31_11810, fumC), as in step 9 of module M00009.
Step 8: (S)-Malate <=> Oxaloacetate. Reaction R00342 (KPNIH31_23225), as in step 10 of module M00009. Alternatively: Reaction R00361 (KPNIH31_11855, KPNIH31_17595), as in step 10 of module M00009.

Purine degradation, xanthine => urea (module M00546, partly present):
Step 1: Xanthine <=> Urate. Reaction R02103 or R02107. No gene is listed for this step.
Step 2: Urate <=> 5-Hydroxyisourate. Urate + NADH + H+ + Oxygen <=> 5-Hydroxyisourate + NAD+ + H2O (R09514, EC 1.14.13.113). Catalysed by FAD-dependent urate hydroxylase: KPNIH31_12490.
Step 3: 5-Hydroxyisourate <=> 5-Hydroxy-2-oxo-4-ureido-2,5-dihydro-1H-imidazole-5-carboxylate. 5-Hydroxyisourate + H2O <=> 5-Hydroxy-2-oxo-4-ureido-2,5-dihydro-1H-imidazole-5-carboxylate (R06601, EC 3.5.2.17). Catalysed by 5-hydroxyisourate hydrolase: KPNIH31_06590, KPNIH31_12505.
Step 4: 5-Hydroxy-2-oxo-4-ureido-2,5-dihydro-1H-imidazole-5-carboxylate <=> (S)-Allantoin. 5-Hydroxy-2-oxo-4-ureido-2,5-dihydro-1H-imidazole-5-carboxylate <=> (S)-Allantoin + CO2 (R06604, EC 4.1.1.97). Catalysed by 2-oxo-4-hydroxy-4-carboxy-5-ureidoimidazoline decarboxylase: KPNIH31_12500.
Step 5: (S)-Allantoin <=> Allantoate. (S)-Allantoin + H2O <=> Allantoate (R02425, EC 3.5.2.5). Catalysed by allantoinase: KPNIH31_13090.
Step 6: Allantoate <=> Urea. Reaction R02422. No gene is listed for this step.

Cysteine biosynthesis, methionine => cysteine (module M00609, partly present):
Step 1: L-Methionine <=> S-Adenosyl-L-methionine. Reaction R00177 (KPNIH31_21635), as in step 1 of module M00034.
Step 2: S-Adenosyl-L-methionine <=> S-Adenosyl-L-homocysteine. Reaction R10404. No gene is listed for this step.
Step 3: S-Adenosyl-L-homocysteine <=> S-Ribosyl-L-homocysteine. S-Adenosyl-L-homocysteine + H2O <=> S-Ribosyl-L-homocysteine + Adenine (R00194, EC 3.2.2.9). Catalysed by adenosylhomocysteine nucleosidase: KPNIH31_03280.
Step 4: S-Ribosyl-L-homocysteine <=> L-Homocysteine. S-Ribosyl-L-homocysteine <=> (S)-4,5-Dihydroxypentane-2,3-dione + L-Homocysteine (R01291, EC 4.4.1.21). Catalysed by S-ribosylhomocysteine lyase: KPNIH31_19775.
Step 5: L-Homocysteine <=> L-Cystathionine. Reaction R10305. No gene is listed for this step.
Step 6: L-Cystathionine <=> L-Cysteine. L-Cystathionine + H2O <=> L-Cysteine + Ammonia + 2-Oxobutanoate (R01001, EC 4.4.1.1). Catalysed by cystathionine gamma-lyase: KPNIH31_21770.

Hydroxyproline degradation, trans-4-hydroxy-L-proline => 2-oxoglutarate (module M00948, partly present):
Step 1: Hydroxyproline <=> cis-4-Hydroxy-D-proline (R03296, EC 5.1.1.8). Catalysed by 4-hydroxyproline epimerase: KPNIH31_04610.
Step 2: cis-4-Hydroxy-D-proline <=> 1-Pyrroline-4-hydroxy-2-carboxylate. cis-4-Hydroxy-D-proline + Acceptor <=> 1-Pyrroline-4-hydroxy-2-carboxylate + Reduced acceptor (R11428, EC 1.5.99.-). Catalysed by D-hydroxyproline dehydrogenase subunit beta: KPNIH31_04615; D-hydroxyproline dehydrogenase subunit gamma: KPNIH31_04620.
Step 3: 1-Pyrroline-4-hydroxy-2-carboxylate <=> 2,5-Dioxopentanoate. 1-Pyrroline-4-hydroxy-2-carboxylate + H2O <=> 2,5-Dioxopentanoate + Ammonia (R02280, EC 3.5.4.22). Catalysed by 1-pyrroline-4-hydroxy-2-carboxylate deaminase: KPNIH31_04600.
Step 4: 2,5-Dioxopentanoate <=> 2-Oxoglutarate. 2,5-Dioxopentanoate + NADP+ + H2O <=> 2-Oxoglutarate + NADPH + H+ (R00264, EC 1.2.1.26). Catalysed by 2,5-dioxopentanoate dehydrogenase: KPNIH31_04595.

Adenine ribonucleotide degradation, AMP => Urate (module M00958, partly present):
Step 1: AMP <=> IMP. Reaction R00181. No gene is listed for this step.
Step 2: IMP <=> Inosine. IMP + H2O <=> Inosine + Orthophosphate (R01126, EC 3.1.3.5, 3.1.3.-). Catalysed by 5'-nucleotidase: KPNIH31_07745; 5'/3'-nucleotidase: surE (KPNIH31_20230); 5'-nucleotidase / UDP-sugar diphosphatase: ushA (KPNIH31_06455); GMP/IMP 5'-nucleotidase: KPNIH31_23870.
Step 3: From the substrate of step 1: AMP <=> Adenosine. AMP + H2O <=> Adenosine + Orthophosphate (R00183, EC 3.1.3.5). Catalysed by 5'-nucleotidase: KPNIH31_07745; 5'/3'-nucleotidase: surE; 5'-nucleotidase / UDP-sugar diphosphatase: ushA.
Step 4: Adenosine <=> Inosine. Adenosine + H2O <=> Inosine + Ammonia (R01560, EC 3.5.4.4). Catalysed by adenosine deaminase: KPNIH31_14000; purine-nucleoside/S-methyl-5'-thioadenosine phosphorylase / adenosine deaminase: KPNIH31_14625, KPNIH31_19355.
Step 5: Inosine <=> Hypoxanthine. Inosine + Orthophosphate <=> Hypoxanthine + alpha-D-Ribose 1-phosphate (R01863, EC 2.4.2.1). Catalysed by purine-nucleoside phosphorylase: deoD (KPNIH31_04325); purine-nucleoside/S-methyl-5'-thioadenosine phosphorylase / adenosine deaminase: KPNIH31_14625, KPNIH31_19355; purine/pyrimidine-nucleoside phosphorylase: KPNIH31_05760.
Step 6: Hypoxanthine <=> Xanthine. Reaction R01768 or R01769. No gene is listed for this step.
Step 7: Xanthine <=> Urate. Reaction R02103 or R02107. No gene is listed for this step.

GABA (gamma-Aminobutyrate) shunt (module M00027, partly present):
Step 1: L-Glutamate <=> 4-Aminobutanoate. Reaction R00261. No gene is listed for this step.
Step 2: 4-Aminobutanoate <=> Succinate semialdehyde. 4-Aminobutanoate + 2-Oxoglutarate <=> Succinate semialdehyde + L-Glutamate (R01648, EC 2.6.1.19). Catalysed by 4-aminobutyrate aminotransferase: KPNIH31_24165; 4-aminobutyrate aminotransferase / (S)-3-amino-2-methylpropionate transaminase / 5-aminovalerate transaminase: KPNIH31_02870.
Step 3: Succinate semialdehyde <=> Succinate. Succinate semialdehyde + NAD+ + H2O <=> Succinate + NADH + H+ (R00713, EC 1.2.1.16, 1.2.1.24). Catalysed by succinate-semialdehyde dehydrogenase / glutarate-semialdehyde dehydrogenase: gabD, KPNIH31_04730; succinate-semialdehyde dehydrogenase: KPNIH31_12340. Alternatively: Succinate semialdehyde + NADP+ + H2O <=> Succinate + NADPH + H+ (R00714, EC 1.2.1.16, 1.2.1.79). Catalysed by succinate-semialdehyde dehydrogenase / glutarate-semialdehyde dehydrogenase: gabD, KPNIH31_04730; succinate-semialdehyde dehydrogenase: KPNIH31_12340.
